Path2Models BMID000000141285: Lysine degradation
Organism: Escherichia coli O9:H4 (strain HS)
7 reactions and 16 genes.
The model assigns no subsystems; reactions are grouped by the KEGG pathway of their KEGG reaction, so a group may be only a fragment of its pathway. Arrows are two-way because the pipeline did not curate directions.

1. (S)-3-Hydroxybutanoyl-CoA:NAD+ oxidoreductase (MNXR2899_i), EC 1.1.1.157, 1.1.1.211, 1.1.1.35
   H(+) + NADH(2-) + acetoacetyl-CoA(4-) <-> (S)-3-hydroxybutanoyl-CoA(4-) + NAD(+)  (intracellular)
   Genes: EcHS_A2492 or EcHS_A4069 or EcHS_A1482

2. (S)-3-Hydroxybutanoyl-CoA hydro-lyase (MNXR1863_i), EC 4.2.1.-, 4.2.1.116, 4.2.1.17, 4.2.1.55
   H2O + crotonoyl-CoA(4-) <-> (S)-3-hydroxybutanoyl-CoA(4-)  (intracellular)
   Genes: EcHS_A1480 or EcHS_A2492 or EcHS_A4069 or MetaCyc_GHHI_1467_MONOMER or MetaCyc_GHHI_1473_MONOMER or MetaCyc_GHHI_4444_MONOMER

3. Butanoyl-CoA:(acceptor) 2,3-oxidoreductase (MNXR410_i), EC 1.3.1.44, 1.3.8.1, 1.3.99.2
   H(+) + NADH(2-) + crotonoyl-CoA(4-) <-> butanoyl-CoA + NAD(+)  (intracellular)
   Genes: EcHS_A0249

4. Acetyl-CoA:acetyl-CoA C-acetyltransferase (MNXR341_i), EC 2.3.1.16, 2.3.1.9
   CoA + acetoacetyl-CoA(4-) <-> 2 acetyl-CoA(4-)  (intracellular)
   Genes: EcHS_A2365 or EcHS_A2991

5. 2-Oxoadipate:lipoamde 2-oxidoreductase(decarboxylating and acceptor-succinylating) (MNXR48472_i), EC 1.2.4.2
   2 H(+) + 2-oxoadipate(2-) + Enzyme N6-(lipoyl)lysine <-> CO(2) + [Dihydrolipoyllysine-residue succinyltransferase] S-glutaryldihydrolipoyllysine  (intracellular)
   Genes: EcHS_A0773

6. Glutaryl-CoA:dihydrolipoamide S-succinyltransferase (MNXR15077_i), EC 2.3.1.61
   dihydrolipoylprotein + glutaryl-CoA(5-) <-> CoA + [Dihydrolipoyllysine-residue succinyltransferase] S-glutaryldihydrolipoyllysine  (intracellular)
   Genes: EcHS_A0774

7. L-lysine carboxy-lyase (cadaverine-forming) (MNXR3346_i), EC 4.1.1.18
   H(+) + L-lysinium(1+) <-> CO(2) + cadaverine  (intracellular)
   Genes: EcHS_A0188 or EcHS_A4372 or MetaCyc_GHHI_188_MONOMER or MetaCyc_GHHI_4364_MONOMER